One subsystem of KBase model GCF_000195835.1, a genome-scale metabolic model of Mycobacterium tuberculosis variant bovis AF2122/97: 35 reactions and 22 genes.
The model file names no subsystems; reactions are grouped by the subsystem or pathway that their identifiers have in BiGG, VMH, KEGG or MetaCyc, so a group may be only a fragment of its pathway.

reaction | equation | compartment | EC | gene rule | PMID
Uroporphyrinogen I carboxy-lyase | 4 H+ + UroporphyrinogenI ⇌ 4 CO2 + CoproporphyrinogenI | cytosol | 4.1.1.37 | Mb2697c | -
S-Adenosyl-L-methionine:precorrin-4 C20-methyltransferase | S-Adenosyl-L-methionine + Precorrin 2 ⇌ S-Adenosyl-homocysteine + H+ + Precorrin 3A | cytosol | 2.1.1.130 | Mb2092 | -
cobalt-precorrin-4 methyltransferase | S-Adenosyl-L-methionine + Cobalt-precorrin 4 ⇌ S-Adenosyl-homocysteine + H+ + Cobalt-precorrin 5 | cytosol | 2.1.1.133 | Mb2097c | -
S-adenosyl-L-methionine:precorrin-4 C11 methyltransferase | S-Adenosyl-L-methionine + Precorrin 4 ⇌ S-Adenosyl-homocysteine + H+ + Precorrin 5 | cytosol | 2.1.1.133 | Mb2097c | -
S-Adenosyl-L-methionine:precorrin-3B C17-methyltransferase | S-Adenosyl-L-methionine + Precorrin 3B ⇌ S-Adenosyl-homocysteine + 2 H+ + Precorrin 4 | cytosol | 2.1.1.131 | Mb2092 | -
precorrin-3B C17-methyltransferase | S-Adenosyl-L-methionine + Cobalt-precorrin 3 ⇌ S-Adenosyl-homocysteine + Cobalt-precorrin 4 | cytosol | 2.1.1.131 | Mb2092 | -
5-aminolevulinate hydro-lyase (adding 5-aminolevulinate and cyclizing; porphobilinogen-forming) | 2 5-Aminolevulinate → 2 H2O + H+ + Porphobilinogen | cytosol | 4.2.1.24 | Mb0525 | -
porphobilinogen:(4-[2-carboxyethyl]-3-[carboxymethyl]pyrrol-2-yl)methyltransferase (hydrolysing) | H2O + 4 Porphobilinogen → 4 NH3 + Hydroxymethylbilane | cytosol | 2.5.1.61, 4.3.1.8 | Mb0523 | -
Hydroxymethylbilane hydro-lyase(cyclizing) | Hydroxymethylbilane ⇌ H2O + UroporphyrinogenIII | cytosol | 4.2.1.75 | Mb0524 | -
Uroporphyrinogen-III carboxy-lyase | 4 H+ + UroporphyrinogenIII ⇌ 4 CO2 + CoproporphyrinogenIII | cytosol | 4.1.1.37 | Mb2697c | -
Coproporphyrinogen:oxygen oxidoreductase(decarboxylating) | O2 + 2 H+ + CoproporphyrinogenIII ⇌ 2 H2O + 2 CO2 + ProtoporphyrinogenIX | cytosol | 1.3.3.3 | Mb2409c | -
Protoporphyrinogen-IX:oxygen oxidoreductase | 3 O2 + 2 ProtoporphyrinogenIX ⇌ 6 H2O + 2 Protoporphyrin | cytosol | 1.3.3.4 | Mb2696c | -
protoheme ferro-lyase (protoporphyrin-forming) | Protoporphyrin + Fe2+ ⇌ Heme + 2 H+ | cytosol | 4.99.1.1 | Mb1521 | -
protoheme IX farnesyltransferase | H2O + Heme + Farnesyldiphosphate ⇌ PPi + H+ + hemeO | cytosol | 2.5.1.- | Mb1486 | -
L-threonine-O-3-phosphate carboxy-lyase | H+ + L-Threonine phosphate → CO2 + (R)-1-Aminopropan-2-yl phosphate | cytosol | 4.1.1.81 | Mb2256c | -
adenosylcobyric acid:(R)-1-aminopropan-2-yl phosphate ligase | ATP + (R)-1-Aminopropan-2-yl phosphate + Adenosylcobyric acid ⇌ ADP + Phosphate + H+ + Adenosyl cobinamide phosphate | cytosol | 6.3.1.10 | Mb2260c | -
Adenosyl cobinamide kinase | ATP + Adenosyl cobinamide ⇌ ADP + H+ + Adenosyl cobinamide phosphate | cytosol | 2.7.1.156 | Mb0260c | -
Adenosyl cobinamide phosphate guanyltransferase | GTP + Adenosyl cobinamide phosphate ⇌ PPi + H+ + Adenosylcobinamide-GDP | cytosol | 2.7.7.62 | Mb0260c | -
Adenosylcobalamin 5'-phosphate synthase | alpha-Ribazole + Adenosylcobinamide-GDP ⇌ H+ + GMP + Calomide | cytosol | 2.7.8.26 | Mb2231 | -
rxn04413 | GTP + Adenosyl cobinamide ⇌ GDP + H+ + Adenosyl cobinamide phosphate | cytosol | 2.7.1.156 | Mb0260c | -
(S)-4-Amino-5-oxopentanoate 4,5-aminomutase | 5-Aminolevulinate ⇌ L-Glutamate1-semialdehyde | cytosol | 5.4.3.8 | Mb0537 | -
L-glutamate-semialdehyde: NADP+ oxidoreductase(L-glutamyl-tRNA(Glu)-forming) | NADPH + H+ + L-Glutamyl-tRNA-Glu ⇌ NADP + L-Glutamate1-semialdehyde + tRNA-Glu | cytosol | 1.2.1.70 | Mb0521 | -
L-Glutamate:tRNA(Glu) ligase (AMP-forming) | ATP + L-Glutamate + tRNA-Glu → PPi + AMP + H+ + L-Glutamyl-tRNA-Glu | cytosol | 6.1.1.17, 6.1.1.24 | Mb3016c | -
precorrin-8X methylmutase | 2 H+ + Cobalt-precorrin 8 ⇌ Cobyrinate | cytosol | 5.4.1.2, 5.4.99.60 | Mb2091 | -
cob(II)yrinic acid-a,c-diamide:FMN oxidoreductase | FMNH2 + 2 Cob(II)yrinate diamide ⇌ FMN + 3 H+ + 2 Cob(I)yrinate diamide | cytosol | 1.16.8.1 | Mb0314 | -
ATP:cob(I)yrinic acid-a,c-diamide Cobeta-adenosyltransferase | ATP + H+ + Cob(I)yrinate diamide ⇌ Triphosphate + Adenosyl cobyrinate diamide | cytosol | 2.5.1.17 | Mb2874c | -
ATP:cobinamide Cobeta-adenosyltransferase | ATP + H+ + Cobinamide ⇌ Triphosphate + Adenosyl cobinamide | cytosol | 2.5.1.17 | Mb2874c | -
adenosylcobyric acid:(R)-1-aminopropan-2-ol ligase (ADP-forming) | ATP + 1-Aminopropan-2-ol + Adenosylcobyric acid ⇌ ADP + Phosphate + H+ + Adenosyl cobinamide | cytosol | 6.3.1.10 | Mb2260c | -
adenosylcobyric acid synthase (glutamine-hydrolysing) | 4 H2O + 4 ATP + 4 L-Glutamine + Adenosyl cobyrinate diamide ⇌ 4 ADP + 4 Phosphate + 4 L-Glutamate + 4 H+ + Adenosylcobyric acid | cytosol | 6.3.5.10 | Mb0261c | -
Nicotinate-nucleotide:dimethylbenzimidazole phospho-D-ribosyltransferase | Nicotinate ribonucleotide + Dimethylbenzimidazole ⇌ H+ + Niacin + alpha-Ribazole 5'-phosphate | cytosol | 2.4.2.21 | Mb2230 | -
alpha-ribazole 5-phosphate phosphatase | H2O + alpha-Ribazole 5'-phosphate → Phosphate + alpha-Ribazole | cytosol | 3.1.3.73 | - | -
Precorrin 8X 11,12-methylmutase | 3 H+ + Precorrin 8 ⇌ Hydrogenobyrinate | cytosol | 5.4.1.2, 5.4.99.61 | Mb2091 | -
Fe(II):oxygen oxidoreductase | 2 H2O + 4 fe3 → O2 + 4 H+ + 4 Fe2+ | cytosol | 1.16.3.1 | - | -
S-Adenosyl-L-methionine:uroporphyrin-III C-methyltransferase | Sirohydrochlorin + Fe2+ → 2 H+ + Siroheme | cytosol | 4.99.1.4 | - | -
S-Adenosyl-L-methionine:uroporphyrin-III C-methyltransferase | NAD + Precorrin 2 → NADH + 2 H+ + Sirohydrochlorin | cytosol | 1.3.1.76 | - | -

Genes: Mb2697c, Mb2097c, Mb2260c, Mb2092, Mb0523, Mb0524, Mb2874c, Mb3016c, Mb0525, Mb2256c, Mb0260c, Mb0537, Mb0261c, Mb2091, Mb1486, Mb0314, Mb2409c, Mb2231, Mb2696c, Mb2230, Mb0521, Mb1521

Subsystem: Porphyrin and chlorophyll metabolism